KBase model GCF_001685465.1: Lysine degradation
Organism: Vibrio scophthalmi
3 reactions and 3 genes.
The model file names no subsystems; reactions are grouped by the subsystem or pathway that their identifiers have in BiGG, VMH, KEGG or MetaCyc, so a group may be only a fragment of its pathway.

- 2-Oxo-6-aminocaproate → H2O + H+ + delta1-Piperideine-2-carboxylate in the cytosol. 6-Amino-2-oxohexanoate cyclation, no gene assigned.
- L-Lysine ⇌ L-beta-Lysine in the cytosol. L-Lysine 2,3-aminomutase (EC 5.4.3.2), encoded by VSVS12_RS14555.
- NADH + H+ + Crotonyl-CoA → NAD + Butyryl-CoA in the cytosol. Butanoyl-CoA:(acceptor) 2,3-oxidoreductase (EC 1.3.1.44, 1.3.8.1), encoded by VSVS12_RS10330 or VSVS12_RS04440.